Anthocyanin biosynthesis in Lactobacillus kefiranofaciens
Subsystem of Lactobacillus kefiranofaciens strain ATCC 43761 (Tjmoutinho/Lactobacillus), a genome-scale metabolic model of Lactobacillus kefiranofaciens. It holds 6 reactions and 1 gene.
The model file names no subsystems; reactions are grouped by the subsystem or pathway that their identifiers have in BiGG, VMH, KEGG or MetaCyc, so a group may be only a fragment of its pathway.

1. hydroxycinnamoyl-CoA:anthocyanidin 3,5-diglucoside 5-O-glucoside-6'''-O-hydroxycinnamoyltransferase (rxn07670_c), EC 2.3.1.153
   4-Coumaroyl-CoA + Pelargonin ⇌ CoA + Pelargonidin 3-O-beta-D-glucoside 5-O-(6-coumaroyl-beta-D-glucoside)  (cytosol)
   Genes: 267818_._5_._peg_._1848

2. hydroxycinnamoyl-CoA:anthocyanidin 3,5-diglucoside 5-O-glucoside-6'''-O-hydroxycinnamoyltransferase (rxn07721_c), EC 2.3.1.153
   Caffeoyl-CoA + Cyanin ⇌ CoA + Cyanidin 3-glucoside 5-caffeoylglucoside  (cytosol)
   Genes: 267818_._5_._peg_._1848

3. hydroxycinnamoyl-CoA:anthocyanidin 3,5-diglucoside 5-O-glucoside-6'''-O-hydroxycinnamoyltransferase (rxn07734_c), EC 2.3.1.153
   Caffeoyl-CoA + Delphin ⇌ CoA + Delphinidin 3-glucoside 5-caffoyl-glucoside  (cytosol)
   Genes: 267818_._5_._peg_._1848

4. hydroxycinnamoyl-CoA:anthocyanidin 3,5-diglucoside 5-O-glucoside-6'''-O-hydroxycinnamoyltransferase (rxn07673_c), EC 2.3.1.153
   4-Coumaroyl-CoA + Delphin ⇌ CoA + Delphinidin 3-O-beta-D-glucoside 5-O-(6-coumaroyl-beta-D-glucoside)  (cytosol)
   Genes: 267818_._5_._peg_._1848

5. hydroxycinnamoyl-CoA:anthocyanidin 3,5-diglucoside 5-O-glucoside-6'''-O-hydroxycinnamoyltransferase (rxn07720_c), EC 2.3.1.153
   Caffeoyl-CoA + Pelargonin ⇌ CoA + Pelargonidin 3-glucoside 5-caffeoylglucoside  (cytosol)
   Genes: 267818_._5_._peg_._1848

6. hydroxycinnamoyl-CoA:anthocyanidin 3,5-diglucoside 5-O-glucoside-6'''-O-hydroxycinnamoyltransferase (rxn07672_c), EC 2.3.1.153
   4-Coumaroyl-CoA + Cyanin ⇌ CoA + Cyanidin 3-O-beta-D-glucoside 5-O-(6-coumaroyl-beta-D-glucoside)  (cytosol)
   Genes: 267818_._5_._peg_._1848